# Carbon metabolism - Riemerella anatipestifer RA-CH-2
KEGG pathway rae01200
Organism: Riemerella anatipestifer RA-CH-2 (Prokaryotes > Bacteria > Bacteroidota > Riemerella)
Projected from a reference pathway through KEGG orthologs, so not all of it need apply to this organism.
Class: Pathway map

Carbon metabolism is the most basic aspect of life. This map presents an overall view of central carbon metabolism, where the number of carbons is shown for each compound denoted by a circle, excluding a cofactor (CoA, CoM, THF, or THMPT) that is replaced by an asterisk. The map contains carbon utilization pathways of glycolysis (map00010), pentose phosphate pathway (map00030), and citrate cycle (map00020), and six known carbon fixation pathways (map00710 and map00720) as well as some pathways of methane metabolism (map00680). The six carbon fixation pathways are: (1) reductive pentose phosphate cycle (Calvin cycle) in plants and cyanobacteria that perform oxygenic photosynthesis, (2) reductive citrate cycle in photosynthetic green sulfur bacteria and some chemolithoautotrophs, (3) 3-hydroxypropionate bi-cycle in photosynthetic green nonsulfur bacteria, two variants of 4-hydroxybutyrate pathways in Crenarchaeota called (4) hydroxypropionate-hydroxybutyrate cycle and (5) dicarboxylate-hydroxybutyrate cycle, and (6) reductive acetyl-CoA pathway in methanogenic bacteria.

## Glycolysis (Embden-Meyerhof pathway), glucose => pyruvate (module M00001, complete in this genome)
1) alpha-D-Glucose => alpha-D-Glucose 6-phosphate. ATP + alpha-D-Glucose <=> ADP + alpha-D-Glucose 6-phosphate (R01786, EC 2.7.1.2). Catalysed by glucokinase: G148_2037; glucokinase: G148_0255.
2) alpha-D-Glucose 6-phosphate <=> D-Fructose 6-phosphate (R13199, EC 5.3.1.9). Catalysed by glucose-6-phosphate isomerase: G148_0859.
3) D-Fructose 6-phosphate => D-Fructose 1,6-bisphosphate. ATP + D-Fructose 6-phosphate <=> ADP + D-Fructose 1,6-bisphosphate (R00756, EC 2.7.1.11). Catalysed by 6-phosphofructokinase 1: G148_1024.
4) D-Fructose 1,6-bisphosphate <=> Glycerone phosphate + D-Glyceraldehyde 3-phosphate (R01068, EC 4.1.2.13). Catalysed by fructose-bisphosphate aldolase, class II: G148_0692.
5) Glycerone phosphate <=> D-Glyceraldehyde 3-phosphate. D-Glyceraldehyde 3-phosphate <=> Glycerone phosphate (R01015, EC 5.3.1.1). Catalysed by triosephosphate isomerase (TIM): G148_1361.
6) D-Glyceraldehyde 3-phosphate <=> 3-Phospho-D-glyceroyl phosphate. D-Glyceraldehyde 3-phosphate + Orthophosphate + NAD+ <=> 3-Phospho-D-glyceroyl phosphate + NADH + H+ (R01061, EC 1.2.1.12). Catalysed by glyceraldehyde 3-phosphate dehydrogenase (phosphorylating): G148_1025.
7) 3-Phospho-D-glyceroyl phosphate <=> 3-Phospho-D-glycerate. ATP + 3-Phospho-D-glycerate <=> ADP + 3-Phospho-D-glyceroyl phosphate (R01512, EC 2.7.2.3). Catalysed by phosphoglycerate kinase: G148_0522.
8) 3-Phospho-D-glycerate <=> 2-Phospho-D-glycerate. 2-Phospho-D-glycerate <=> 3-Phospho-D-glycerate (R01518, EC 5.4.2.12). Catalysed by 2,3-bisphosphoglycerate-independent phosphoglycerate mutase: G148_1465.
9) 2-Phospho-D-glycerate <=> Phosphoenolpyruvate. 2-Phospho-D-glycerate <=> Phosphoenolpyruvate + H2O (R00658, EC 4.2.1.11). Catalysed by enolase 1/2/3: G148_0744.
10) Phosphoenolpyruvate => Pyruvate. ATP + Pyruvate <=> ADP + Phosphoenolpyruvate (R00200, EC 2.7.1.40). Catalysed by pyruvate kinase: G148_0639.

## Citrate cycle (TCA cycle, Krebs cycle) (module M00009, complete in this genome)
1) Acetyl-CoA + Oxaloacetate <=> Citrate. Citrate + CoA <=> Acetyl-CoA + H2O + Oxaloacetate (R00351, EC 2.3.3.1). Catalysed by citrate synthase: G148_0743.
2) Citrate => Isocitrate. Citrate <=> cis-Aconitate + H2O (R01325, EC 4.2.1.3). Catalysed by aconitate hydratase A / 2-methylisocitrate dehydratase: G148_1786. Then: Isocitrate <=> cis-Aconitate + H2O (R01900, EC 4.2.1.3). Catalysed by aconitate hydratase A / 2-methylisocitrate dehydratase: G148_1786. Alternatively: Citrate <=> Isocitrate (R01324, EC 4.2.1.3). Catalysed by aconitate hydratase A / 2-methylisocitrate dehydratase: G148_1786.
3) Isocitrate => 2-Oxoglutarate. Isocitrate + NADP+ <=> Oxalosuccinate + NADPH + H+ (R01899, EC 1.1.1.42). Catalysed by isocitrate dehydrogenase: G148_1428. Then: Oxalosuccinate <=> 2-Oxoglutarate + CO2 (R00268, EC 1.1.1.42). Catalysed by isocitrate dehydrogenase: G148_1428. Alternatively: Isocitrate + NADP+ <=> 2-Oxoglutarate + CO2 + NADPH + H+ (R00267, EC 1.1.1.42). Catalysed by isocitrate dehydrogenase: G148_1428.
4) 2-Oxoglutarate + Enzyme N6-(lipoyl)lysine => [Dihydrolipoyllysine-residue succinyltransferase] S-succinyldihydrolipoyllysine. 2-Oxoglutarate + Thiamin diphosphate <=> 3-Carboxy-1-hydroxypropyl-ThPP + CO2 (R00621, EC 1.2.4.2). Catalysed by 2-oxoglutarate dehydrogenase E1 component: G148_1208. Then: 3-Carboxy-1-hydroxypropyl-ThPP + Enzyme N6-(lipoyl)lysine <=> [Dihydrolipoyllysine-residue succinyltransferase] S-succinyldihydrolipoyllysine + Thiamin diphosphate (R03316, EC 1.2.4.2). Catalysed by 2-oxoglutarate dehydrogenase E1 component: G148_1208. Alternatively: 2-Oxoglutarate + Enzyme N6-(lipoyl)lysine <=> [Dihydrolipoyllysine-residue succinyltransferase] S-succinyldihydrolipoyllysine + CO2 (R01700, EC 1.2.4.2). Catalysed by 2-oxoglutarate dehydrogenase E1 component: G148_1208.
5) [Dihydrolipoyllysine-residue succinyltransferase] S-succinyldihydrolipoyllysine => Succinyl-CoA + Enzyme N6-(dihydrolipoyl)lysine. Succinyl-CoA + Enzyme N6-(dihydrolipoyl)lysine <=> CoA + [Dihydrolipoyllysine-residue succinyltransferase] S-succinyldihydrolipoyllysine (R02570, EC 2.3.1.61). Catalysed by 2-oxoglutarate dehydrogenase E2 component (dihydrolipoamide succinyltransferase): G148_1209, G148_1293.
6) Enzyme N6-(dihydrolipoyl)lysine => Enzyme N6-(lipoyl)lysine. Enzyme N6-(dihydrolipoyl)lysine + NAD+ <=> Enzyme N6-(lipoyl)lysine + NADH + H+ (R07618, EC 1.8.1.4). Catalysed by dihydrolipoyl dehydrogenase: G148_0953, G148_1144.
7) Succinyl-CoA <=> Succinate. ATP + Succinate + CoA <=> ADP + Orthophosphate + Succinyl-CoA (R00405, EC 6.2.1.5). Catalysed by succinyl-CoA synthetase alpha subunit: G148_1009; succinyl-CoA synthetase beta subunit: G148_2018.
8) Succinate <=> Fumarate. Quinone + Succinate <=> Hydroquinone + Fumarate (R02164, EC 1.3.5.1). Catalysed by succinate dehydrogenase flavoprotein subunit: G148_0839; succinate dehydrogenase iron-sulfur subunit: G148_0840; succinate dehydrogenase cytochrome b subunit: G148_0838.
9) Fumarate <=> (S)-Malate. (S)-Malate <=> Fumarate + H2O (R01082, EC 4.2.1.2). Catalysed by fumarate hydratase, class I: G148_0228.
10) (S)-Malate <=> Oxaloacetate. (S)-Malate + NAD+ <=> Oxaloacetate + NADH + H+ (R00342, EC 1.1.1.37). Catalysed by malate dehydrogenase: G148_0992.

## Pentose phosphate pathway, non-oxidative phase, fructose-6P => ribose-5P (module M00007, complete in this genome)
1) D-Fructose 6-phosphate + D-Glyceraldehyde 3-phosphate <=> D-Erythrose 4-phosphate + D-Xylulose 5-phosphate (R01067, EC 2.2.1.1). Catalysed by transketolase: G148_1254, G148_1264.
2) D-Erythrose 4-phosphate + D-Fructose 6-phosphate <=> Sedoheptulose 7-phosphate + D-Glyceraldehyde 3-phosphate. Sedoheptulose 7-phosphate + D-Glyceraldehyde 3-phosphate <=> D-Erythrose 4-phosphate + D-Fructose 6-phosphate (R08575, EC 2.2.1.2). Catalysed by transaldolase: G148_1573.
3) Sedoheptulose 7-phosphate + D-Glyceraldehyde 3-phosphate <=> D-Ribose 5-phosphate + D-Xylulose 5-phosphate (R01641, EC 2.2.1.1). Catalysed by transketolase: G148_1254, G148_1264.
4) D-Xylulose 5-phosphate <=> D-Ribulose 5-phosphate. D-Ribulose 5-phosphate <=> D-Xylulose 5-phosphate (R01529, EC 5.1.3.1). Catalysed by ribulose-phosphate 3-epimerase: G148_0943.
5) D-Ribulose 5-phosphate <=> D-Ribose 5-phosphate. D-Ribose 5-phosphate <=> D-Ribulose 5-phosphate (R01056, EC 5.3.1.6). Catalysed by ribose 5-phosphate isomerase B: G148_0436.

## Glycine cleavage system (module M00621, complete in this genome)
1) Glycine + Lipoylprotein <=> [Protein]-S8-aminomethyldihydrolipoyllysine + CO2 (R03425, EC 1.4.4.2). Catalysed by glycine cleavage system P protein (glycine dehydrogenase): G148_0913.
2) [Protein]-S8-aminomethyldihydrolipoyllysine + Tetrahydrofolate <=> Dihydrolipoylprotein + 5,10-Methylenetetrahydrofolate + Ammonia (R04125, EC 2.1.2.10). Catalysed by glycine cleavage system T protein (aminomethyltransferase): G148_1466.
3) Dihydrolipoylprotein => Lipoylprotein. Dihydrolipoylprotein + NAD+ <=> Lipoylprotein + NADH + H+ (R03815, EC 1.8.1.4). Catalysed by dihydrolipoyl dehydrogenase: G148_0953, G148_1144.
4) From the substrate of step 2: Glycine + Tetrahydrofolate => Ammonia + 5,10-Methylenetetrahydrofolate. Glycine + Tetrahydrofolate + NAD+ <=> 5,10-Methylenetetrahydrofolate + Ammonia + CO2 + NADH + H+ (R01221, EC 1.4.1.27). Catalysed by glycine cleavage system P protein (glycine dehydrogenase): G148_0913; dihydrolipoyl dehydrogenase: G148_0953, G148_1144; glycine cleavage system T protein (aminomethyltransferase): G148_1466; glycine cleavage system H protein: G148_0020.

## Cysteine biosynthesis, serine => cysteine (module M00021, complete in this genome)
1) L-Serine => O-Acetyl-L-serine. L-Serine + Acetyl-CoA <=> O-Acetyl-L-serine + CoA (R00586, EC 2.3.1.30). Catalysed by serine O-acetyltransferase: G148_0762, G148_1959.
2) O-Acetyl-L-serine + Hydrogen sulfide => L-Cysteine. O-Acetyl-L-serine + Hydrogen sulfide <=> L-Cysteine + Acetate (R00897, EC 2.5.1.47). Catalysed by cysteine synthase: G148_1958.

## Reductive pentose phosphate cycle (Calvin cycle) (module M00165, partly present)
1) CO2 + D-Ribulose 1,5-bisphosphate => 3-Phospho-D-glycerate. Reaction R00024. No gene is listed for this step.
2) 3-Phospho-D-glycerate <=> 3-Phospho-D-glyceroyl phosphate. Reaction R01512 (G148_0522), as in step 7 of module M00001.
3) 3-Phospho-D-glyceroyl phosphate <=> D-Glyceraldehyde 3-phosphate. Reaction R01061 (G148_1025), as in step 6 of module M00001.
4) D-Glyceraldehyde 3-phosphate <=> Glycerone phosphate. Reaction R01015 (G148_1361), as in step 5 of module M00001.
5) D-Glyceraldehyde 3-phosphate + Glycerone phosphate <=> D-Fructose 1,6-bisphosphate. Reaction R01068 (G148_0692), as in step 4 of module M00001.
6) D-Fructose 1,6-bisphosphate => D-Fructose 6-phosphate. D-Fructose 1,6-bisphosphate + H2O <=> D-Fructose 6-phosphate + Orthophosphate (R00762, EC 3.1.3.11). Catalysed by fructose-1,6-bisphosphatase I: G148_1001.
7) D-Fructose 6-phosphate + D-Glyceraldehyde 3-phosphate <=> D-Erythrose 4-phosphate + D-Xylulose 5-phosphate. Reaction R01067 (G148_1254, G148_1264), as in step 1 of module M00007.
8) D-Erythrose 4-phosphate + Glycerone phosphate => Sedoheptulose 1,7-bisphosphate. Sedoheptulose 1,7-bisphosphate <=> Glycerone phosphate + D-Erythrose 4-phosphate (R01829, EC 4.1.2.13). Catalysed by fructose-bisphosphate aldolase, class II: G148_0692.
9) From the product of step 7: D-Erythrose 4-phosphate + D-Fructose 6-phosphate <=> Sedoheptulose 7-phosphate + D-Glyceraldehyde 3-phosphate. Reaction R08575 (G148_1573), as in step 2 of module M00007.
10) From the product of step 8: Sedoheptulose 1,7-bisphosphate => Sedoheptulose 7-phosphate. Reaction R01845. No gene is listed for this step.
11) Sedoheptulose 7-phosphate + D-Glyceraldehyde 3-phosphate <=> D-Ribose 5-phosphate + D-Xylulose 5-phosphate. Reaction R01641 (G148_1254, G148_1264), as in step 3 of module M00007.
12) D-Ribose 5-phosphate <=> D-Ribulose 5-phosphate. Reaction R01056 (G148_0436), as in step 5 of module M00007.
13) From the product of step 11: D-Xylulose 5-phosphate <=> D-Ribulose 5-phosphate. Reaction R01529 (G148_0943), as in step 4 of module M00007.
14) D-Ribulose 5-phosphate => D-Ribulose 1,5-bisphosphate. Reaction R01523. No gene is listed for this step.

## Serine biosynthesis, glycerate-3P => serine (module M00020, partly present)
1) 3-Phospho-D-glycerate => 3-Phosphonooxypyruvate. 3-Phospho-D-glycerate + NAD+ <=> 3-Phosphonooxypyruvate + NADH + H+ (R01513, EC 1.1.1.95). Catalysed by D-3-phosphoglycerate dehydrogenase / 2-oxoglutarate reductase: G148_1479, G148_2016.
2) 3-Phosphonooxypyruvate => O-Phospho-L-serine. O-Phospho-L-serine + 2-Oxoglutarate <=> 3-Phosphonooxypyruvate + L-Glutamate (R04173, EC 2.6.1.52). Catalysed by phosphoserine aminotransferase: G148_1478.
3) O-Phospho-L-serine => L-Serine. Reaction R00582. No gene is listed for this step.

## C4-dicarboxylic acid cycle, phosphoenolpyruvate carboxykinase type (module M00170, partly present)
1) Phosphoenolpyruvate => Oxaloacetate. Orthophosphate + Oxaloacetate <=> H2O + Phosphoenolpyruvate + CO2 (R00345, EC 4.1.1.31). Catalysed by phosphoenolpyruvate carboxylase: G148_1297.
2) Oxaloacetate <=> L-Aspartate. Reaction R00355. No gene is listed for this step.
3) L-Aspartate <=> Oxaloacetate. Reaction R00355. No gene is listed for this step.
4) Oxaloacetate => Phosphoenolpyruvate. ATP + Oxaloacetate <=> ADP + Phosphoenolpyruvate + CO2 (R00341, EC 4.1.1.49). Catalysed by phosphoenolpyruvate carboxykinase (ATP): G148_0505.

## Further reactions
  Acetyl-CoA => Malonyl-CoA. ATP + Acetyl-CoA + HCO3- <=> ADP + Orthophosphate + Malonyl-CoA (R00742, EC 6.4.1.2). Catalysed by acetyl-CoA carboxylase, biotin carboxylase subunit: G148_0615; acetyl-CoA carboxylase carboxyl transferase subunit alpha: G148_0777; acetyl-CoA carboxylase carboxyl transferase subunit beta: G148_0693; acetyl-CoA carboxylase biotin carboxyl carrier protein: G148_0614.
  Crotonoyl-CoA <=> (S)-3-Hydroxybutanoyl-CoA. (S)-3-Hydroxybutanoyl-CoA <=> Crotonoyl-CoA + H2O (R03026, EC 4.2.1.150). Catalysed by short-chain-enoyl-CoA hydratase: G148_0130.
  (S)-3-Hydroxybutanoyl-CoA <=> Acetoacetyl-CoA. (S)-3-Hydroxybutanoyl-CoA + NAD+ <=> Acetoacetyl-CoA + NADH + H+ (R01975, EC 1.1.1.35). Catalysed by 3-hydroxyacyl-CoA dehydrogenase: G148_1568.
  Acetoacetyl-CoA <=> Acetyl-CoA. 2 Acetyl-CoA <=> CoA + Acetoacetyl-CoA (R00238, EC 2.3.1.9). Catalysed by acetyl-CoA C-acetyltransferase: G148_0925.
  Hydrogen peroxide => Oxygen. 2 Hydrogen peroxide <=> Oxygen + 2 H2O (R00009, EC 1.11.1.6). Catalysed by catalase: G148_0128, G148_1592.
  Glycine => L-Serine. 5,10-Methylenetetrahydrofolate + Glycine + H2O <=> Tetrahydrofolate + L-Serine (R00945, EC 2.1.2.1). Catalysed by glycine hydroxymethyltransferase: G148_0860.
  Acetate => Acetyl-CoA. ATP + Acetate + CoA <=> AMP + Diphosphate + Acetyl-CoA (R00235, EC 6.2.1.1). Catalysed by acetyl-CoA synthetase: G148_1318.
  Formate + Tetrahydrofolate => 10-Formyltetrahydrofolate. Tetrahydrofolate + Formate + ATP <=> ADP + Orthophosphate + 10-Formyltetrahydrofolate (R00943, EC 6.3.4.3). Catalysed by formate--tetrahydrofolate ligase: G148_1411.
  10-Formyltetrahydrofolate => 5,10-Methenyltetrahydrofolate. 5,10-Methenyltetrahydrofolate + H2O <=> 10-Formyltetrahydrofolate + H+ (R01655, EC 3.5.4.9). Catalysed by methylenetetrahydrofolate dehydrogenase (NADP+) / methenyltetrahydrofolate cyclohydrolase: G148_0858.
  5,10-Methenyltetrahydrofolate => 5,10-Methylenetetrahydrofolate. 5,10-Methylenetetrahydrofolate + NADP+ <=> 5,10-Methenyltetrahydrofolate + NADPH (R01220, EC 1.5.1.5). Catalysed by methylenetetrahydrofolate dehydrogenase (NADP+) / methenyltetrahydrofolate cyclohydrolase: G148_0858.
  5,10-Methylenetetrahydrofolate => 5-Methyltetrahydrofolate. 5-Methyltetrahydrofolate + NAD+ <=> 5,10-Methylenetetrahydrofolate + NADH + H+ (R07168, EC 1.5.1.54). Catalysed by methylenetetrahydrofolate reductase (NADH): G148_1800.
  (S)-Malate <=> Pyruvate + CO2. (S)-Malate + NADP+ <=> Pyruvate + CO2 + NADPH + H+ (R00216, EC 1.1.1.40). Catalysed by malate dehydrogenase (oxaloacetate-decarboxylating)(NADP+): G148_0082.
  D-Ribose 5-phosphate <=> 5-Phospho-alpha-D-ribose 1-diphosphate. ATP + D-Ribose 5-phosphate <=> AMP + 5-Phospho-alpha-D-ribose 1-diphosphate (R01049, EC 2.7.6.1). Catalysed by ribose-phosphate pyrophosphokinase: G148_0345.
  (Z)-But-2-ene-1,2,3-tricarboxylate <=> (2S,3R)-3-Hydroxybutane-1,2,3-tricarboxylate. (2S,3R)-3-Hydroxybutane-1,2,3-tricarboxylate <=> (Z)-But-2-ene-1,2,3-tricarboxylate + H2O (R04425, EC 4.2.1.99). Catalysed by aconitate hydratase A / 2-methylisocitrate dehydratase: G148_1786.
  Pyruvate => Acetyl-CoA. Pyruvate + CoA + NAD+ <=> Acetyl-CoA + CO2 + NADH + H+ (R00209, EC 1.2.1.104). Catalysed by pyruvate dehydrogenase E1 component subunit alpha: G148_1844; pyruvate dehydrogenase E1 component subunit beta: G148_1029; dihydrolipoyl dehydrogenase: G148_0953, G148_1144; pyruvate dehydrogenase E2 component (dihydrolipoyllysine-residue acetyltransferase): G148_1845.
  (S)-3-Hydroxybutanoyl-CoA <=> Acetoacetyl-CoA. (S)-3-Hydroxybutanoyl-CoA + NADP+ <=> Acetoacetyl-CoA + NADPH + H+ (R01976, EC 1.1.1.157). Catalysed by 3-hydroxybutyryl-CoA dehydrogenase: G148_1381.
  2-Oxoglutarate => Succinyl-CoA. 2-Oxoglutarate + CoA + NAD+ <=> Succinyl-CoA + CO2 + NADH + H+ (R08549, EC 1.2.1.105). Catalysed by 2-oxoglutarate dehydrogenase E1 component: G148_1208; dihydrolipoyl dehydrogenase: G148_0953, G148_1144; 2-oxoglutarate dehydrogenase E2 component (dihydrolipoamide succinyltransferase): G148_1209, G148_1293.
  alpha-D-Glucose 6-phosphate <=> beta-D-Fructose 6-phosphate (R02740, EC 5.3.1.9). Catalysed by glucose-6-phosphate isomerase: G148_0859.
  L-Serine => Ammonia + Pyruvate. L-Serine <=> Pyruvate + Ammonia (R00220, EC 4.3.1.17). Catalysed by L-serine dehydratase: G148_1896.

## Modules complete in this genome
  Cysteine biosynthesis, serine => cysteine (M00021)
  Citrate cycle, first carbon oxidation, oxaloacetate => 2-oxoglutarate (M00010)
  Citrate cycle, second carbon oxidation, 2-oxoglutarate => oxaloacetate (M00011)
  Glycolysis, core module involving three-carbon compounds (M00002)
  PRPP biosynthesis, ribose-5P => PRPP (M00005)
  Glycolysis (Embden-Meyerhof pathway), glucose => pyruvate (M00001)
  Pentose phosphate pathway, non-oxidative phase, fructose-6P => ribose-5P (M00007)
  Citrate cycle (TCA cycle, Krebs cycle) (M00009)
  Glycine cleavage system (M00621)
  CAM (Crassulacean acid metabolism), dark (M00168)
  Pyruvate oxidation, pyruvate => acetyl-CoA (M00307)
